Organism: Mus musculus
Category: Metabolite Pathway / Metabolic

Summary:
A triglyceride (TG, triacylglycerol, TAG, or triacylglyceride) is an ester derived from glycerol and three fatty acids. Triglycerides are the main constituents of body fat in humans and other animals, as well as vegetable fat. They are also present in the blood to enable the bidirectional transference of adipose fat and blood glucose from the liver, and are a major component of human skin oils (Wikipedia). De novo biosynthesis of triglycerides is also known as the phosphatidic acid pathway, and it is mainly associated with the liver and adipose tissue. All membrane-localized enzymes are coloured dark green in the image. First, dihydroxyacetone phosphate (or glycerone phosphate) from glycolysis is used by the cytosolic enzyme glycerol-3-phosphate dehydrogenase [NAD(+)] to synthesize sn-glycerol 3-phosphate. Second, the mitochondrial outer membrane enzyme glycerol-3-phosphate acyltransferase esterifies an acyl-group to the sn-1 position of sn-glycerol 3-phosphate to form 1-acyl-sn-glycerol 3-phosphate (lysophosphatidic acid or LPA). The next three steps are localized to the endoplasmic reticulum membrane. The enzyme 1-acyl-sn-glycerol-3-phosphate acyltransferase converts LPA into phosphatidic acid (1,2-diacyl-sn-glycerol 3-phosphate) by esterifying an acyl-group to the sn-2 position of the glycerol backbone. Next, magnesium-dependent phosphatidate phosphatase catalyzes the conversion of phosphatidic acid into diacylglycerol. Last, the enzyme diacylglycerol O-acyltransferase synthesizes triacylglycerol from diacylglycerol and a fatty acyl-CoA.

Proteins:
Diacylglycerol O-acyltransferase 1 (Dgat1, Q9Z2A7); Glycerol-3-phosphate acyltransferase 1, mitochondrial (Gpam, Q61586); Phosphatidate phosphatase LPIN1 (Lpin1, Q91ZP3); 1-acyl-sn-glycerol-3-phosphate acyltransferase beta (Agpat2, Q8K3K7); Glycerol-3-phosphate dehydrogenase [NAD(+)], cytoplasmic (Gpd1, P13707)

Metabolites:
Coenzyme A; DG(18:4(6Z,9Z,12Z,15Z)/20:2(11Z,14Z)/0:0); Dihydroxyacetone phosphate; Eicosadienoyl-CoA; Erucoyl-CoA; Glycerol 3-phosphate; Hydrogen Ion; LPA(18:4(6Z,9Z,12Z,15Z)/0:0); NAD; NADH; PA(18:4(6Z,9Z,12Z,15Z)/20:2(11Z,14Z)); Phosphate; Stearidonoyl-CoA; TG(18:4(6Z,9Z,12Z,15Z)/20:2(11Z,14Z)/22:1(13Z)); Water

Reactions:
1. NADH + Dihydroxyacetone phosphate + Hydrogen Ion => NAD + Glycerol 3-phosphate; catalyst: Glycerol-3-phosphate dehydrogenase [NAD(+)], cytoplasmic (Gpd1)
2. Glycerol 3-phosphate + Stearidonoyl-CoA => Coenzyme A + LPA(18:4(6Z,9Z,12Z,15Z)/0:0); catalyst: Glycerol-3-phosphate acyltransferase 1, mitochondrial (Gpam)
3. Transport: LPA(18:4(6Z,9Z,12Z,15Z)/0:0) [Mitochondrial Outer Membrane] => LPA(18:4(6Z,9Z,12Z,15Z)/0:0) [Endoplasmic Reticulum Membrane]
4. LPA(18:4(6Z,9Z,12Z,15Z)/0:0) + Eicosadienoyl-CoA => Coenzyme A + PA(18:4(6Z,9Z,12Z,15Z)/20:2(11Z,14Z)); catalyst: 1-acyl-sn-glycerol-3-phosphate acyltransferase beta (Agpat2)
5. Water + PA(18:4(6Z,9Z,12Z,15Z)/20:2(11Z,14Z)) => DG(18:4(6Z,9Z,12Z,15Z)/20:2(11Z,14Z)/0:0) + Phosphate; catalyst: Phosphatidate phosphatase LPIN1 (Lpin1)
6. DG(18:4(6Z,9Z,12Z,15Z)/20:2(11Z,14Z)/0:0) + Erucoyl-CoA => Coenzyme A + TG(18:4(6Z,9Z,12Z,15Z)/20:2(11Z,14Z)/22:1(13Z)); catalyst: Diacylglycerol O-acyltransferase 1 (Dgat1)

Linked pathways:
Glycolysis via Dihydroxyacetone phosphate

References:
PMID 8944226, PMID 3027100, PMID 3755721, PMID 3015943, PMID 11792863, PMID 11138012, PMID 16141072

Pathway: De Novo Triacylglycerol Biosynthesis TG(18:4(6Z,9Z,12Z,15Z)/20:2(11Z,14Z)/22:1(13Z)) (SMP0067321, PW068331)